Published model iJN678: Fructose and mannose metabolism
Organism: Synechocystis sp. PCC 6803
3 reactions and 4 genes.
The model file names no subsystems; reactions are grouped by the subsystem or pathway that their identifiers have in BiGG, VMH, KEGG or MetaCyc, so a group may be only a fragment of its pathway.

- D-Fructose 1-phosphate <=> Dihydroxyacetone phosphate + D-Glyceraldehyde in the cytosplasm. D-Fructose 1-phosphate D-glyceraldehyde-3-phosphate-lyase (EC 4.1.2.13), encoded by sll0018.
- GDP-4-dehydro-6-deoxy-D-mannose + H+ + NADPH => GDP-L-fucose + NADP+ in the cytosplasm. GDP-L-fucose synthase (EC 1.1.1.271), encoded by sll1213.
- GTP + H+ + D-Mannose 1-phosphate => GDP-D-mannose + Diphosphate in the cytosplasm. mannose-1-phosphate guanylyltransferase (EC 2.7.7.13), encoded by sll1496 or sll1558.